Nonribosomal peptide structures - Mannheimia haemolytica M42548
KEGG pathway mhx01054
Organism: Mannheimia haemolytica M42548 (Prokaryotes > Bacteria > other Gammaproteobacteria > Mannheimia)
The steps and any description are KEGG's general ones. This genome's genes are matched to them by orthology.
Class: Metabolism > Metabolism of terpenoids and polyketides

Genes:
* MHH_c07760: RacX-like amino acid racemase [K01779; EC 5.1.1.13]
